Ubiquinone and other terpenoid-quinone biosynthesis in Staphylococcus capitis CR0101
Subsystem of AGORA 1.03 Staphylococcus capitis CR0101, a genome-scale metabolic model of Staphylococcus capitis CR0101. It holds 18 reactions and 8 genes.

1. S-adenosylmethione:2-demthylmenaquinone methyltransferase (menaquinone 8)
   2-Demethylmenaquinone 8 + S-Adenosyl-L-methionine <=> S-Adenosyl-L-homocysteine + H+ + Menaquinone 8  (cytosol)
   Genes: g.209242.CDS.367

2. 2-heptaprenyl-1,4-naphthoquinone methyltransferase (EC 2.1.1.163)
   S-Adenosyl-L-methionine + Demethylphylloquinone <=> S-Adenosyl-L-homocysteine + H+ + phylloquinone  (cytosol)
   Genes: g.209242.CDS.367 or g.209242.CDS.367

3. Hydroxybenzoate octaprenyltransferase, EC 2.5.1.39
   4-hydroxybenzoate + all-trans-Octaprenyl diphosphate => 3-Octaprenyl-4-hydroxybenzoate + Diphosphate  (cytosol)
   Genes: unknown gene

4. Octaprenyl-hydroxybenzoate decarboxylase, EC 4.1.1.98
   3-Octaprenyl-4-hydroxybenzoate + H+ => 2-Octaprenylphenol + CO2  (cytosol)
   Genes: unknown gene

5. 2-Octaprenylphenol hydroxylase (anaerobic)
   2-Octaprenylphenol + 2 ATP + 3 H2O + NAD+ => 2-Octaprenyl-6-hydroxyphenol + 2 ADP + 3 H+ + NADH + 2 phosphate  (cytosol)

6. 2-octaprenyl-6-hydroxyphenol methylase, EC 2.1.1.222
   2-Octaprenyl-6-hydroxyphenol + S-Adenosyl-L-methionine => 2-Octaprenyl-6-methoxyphenol + S-Adenosyl-L-homocysteine + H+  (cytosol)
   Genes: unknown gene

7. 2-octaprenyl-6-methoxyphenol hydroxylase (anaerobic)
   2-Octaprenyl-6-methoxyphenol + 2 ATP + 3 H2O + NAD+ => 2-Octaprenyl-6-methoxy-1,4-benzoquinol + 2 ADP + 3 H+ + NADH + 2 phosphate  (cytosol)

8. 2-Octaprenyl-6-methoxy-benzoquinol methylase, EC 2.1.1.201
   2-Octaprenyl-6-methoxy-1,4-benzoquinol + S-Adenosyl-L-methionine => 2-Octaprenyl-3-methyl-6-methoxy- 1,4-benzoquinol + S-Adenosyl-L-homocysteine + H+  (cytosol)

9. 2-Octaprenyl-3-methyl-6-methoxy-1,4-benzoquinol hydroxylase (anaerobic)
   2-Octaprenyl-3-methyl-6-methoxy- 1,4-benzoquinol + 2 ATP + 3 H2O + NAD+ => 2-Octaprenyl-3-methyl-5-hydroxy-6-methoxy-1,4-benzoquinol + 2 ADP + 3 H+ + NADH + 2 phosphate  (cytosol)

10. 3-Dimethylubiquinonol 3-methyltransferase, EC 2.1.1.64
   2-Octaprenyl-3-methyl-5-hydroxy-6-methoxy-1,4-benzoquinol + S-Adenosyl-L-methionine => S-Adenosyl-L-homocysteine + H+ + Ubiquinol-8  (cytosol)

11. isochorismate synthase, EC 5.4.4.2
   chorismate <=> Isochorismate  (cytosol)
   Genes: g.209242.CDS.143

12. 2-succinyl-5-enolpyruvyl-6-hydroxy-3-cyclohexene-1-carboxylic-acid synthase
   2-Oxoglutarate + H+ + Isochorismate => 2-Succinyl-5-enolpyruvyl-6-hydroxy-3-cyclohexene-1-carboxylate + CO2  (cytosol)
   Genes: g.209242.CDS.290

13. 2-succinyl-6-hydroxy-2,4-cyclohexadiene-1-carboxylate synthase, EC 4.2.99.20
   2-Succinyl-5-enolpyruvyl-6-hydroxy-3-cyclohexene-1-carboxylate => 2-Succinyl-6-hydroxy-2,4-cyclohexadiene-1-carboxylate + pyruvate  (cytosol)
   Genes: g.209242.CDS.336

14. O-succinylbenzoate-CoA synthase, EC 4.2.1.113
   2-Succinyl-6-hydroxy-2,4-cyclohexadiene-1-carboxylate => H2O + o-Succinylbenzoate  (cytosol)
   Genes: g.209242.CDS.902

15. o-succinylbenzoate-CoA ligase, EC 6.2.1.26
   ATP + CoA + o-Succinylbenzoate => AMP + Diphosphate + O-Succinylbenzoyl-CoA  (cytosol)
   Genes: g.209242.CDS.42

16. naphthoate synthase, EC 4.1.3.36
   O-Succinylbenzoyl-CoA => CoA + 1,4-Dihydroxy-2-naphthoate  (cytosol)
   Genes: g.209242.CDS.248

17. 1,4-dihydroxy-2-naphthoate octaprenyltransferase (EC 2.5.1.74)
   1,4-Dihydroxy-2-naphthoate + Phytyl diphosphate <=> CO2 + Demethylphylloquinone + H+ + Diphosphate  (cytosol)
   Genes: g.209242.CDS.99

18. 1,4-dihydroxy-2-naphthoate octaprenyltransferase, EC 2.5.1.74
   1,4-Dihydroxy-2-naphthoate + H+ + all-trans-Octaprenyl diphosphate => 2-Demethylmenaquinol 8 + CO2 + Diphosphate  (cytosol)
   Genes: g.209242.CDS.99

Genes: g.209242.CDS.367, g.209242.CDS.99, g.209242.CDS.143, g.209242.CDS.248, g.209242.CDS.290, g.209242.CDS.336, g.209242.CDS.42, g.209242.CDS.902